Cardiolipin Biosynthesis CL(16:1(9Z)/16:1(9Z)/20:0/20:1(11Z)) (SMP0098737, PW099760)

Organism: Drosophila melanogaster
Category: Metabolite Pathway / Metabolic

Reactions and transport
1. NADH + Dihydroxyacetone phosphate + Hydrogen Ion => NAD + Glycerol 3-phosphate; catalysed by Glycerol-3-phosphate dehydrogenase [NAD(+)], cytoplasmic (Gpdh)
2. Palmitoleyl-CoA + Glycerol 3-phosphate => Coenzyme A + LPA(16:1(9Z)/0:0); catalysed by BcDNA.GH07066 (mino)
3. LPA(16:1(9Z)/0:0) + Palmitoleyl-CoA => Coenzyme A + PA(16:1(9Z)/16:1(9Z)); catalysed by 1-acyl-sn-glycerol-3-phosphate acyltransferase (Agpat1)
4. Transport: PA(16:1(9Z)/16:1(9Z)) [Mitochondrial Outer Membrane] => PA(16:1(9Z)/16:1(9Z)) [Mitochondrial Inner Membrane]
5. Cytidine triphosphate + PA(16:1(9Z)/16:1(9Z)) => CDP-DG(16:1(9Z)/16:1(9Z)) + Pyrophosphate; catalysed by Phosphatidate cytidylyltransferase (CdsA-RA); EC 2.7.7.41
6. CDP-DG(16:1(9Z)/16:1(9Z)) + Glycerol 3-phosphate => Cytidine monophosphate + PGP(16:1(9Z)/16:1(9Z)); catalysed by CDP-diacylglycerol--glycerol-3-phosphate 3-phosphatidyltransferase (PL D); EC 2.7.8.5
7. PGP(16:1(9Z)/16:1(9Z)) + Water => PG(16:1(9Z)/16:1(9Z)) + Phosphate; catalysed by Phosphatidylglycerophosphatase and protein-tyrosine phosphatase 1 (PTPMT1)
8. CDP-DG(20:0/20:1(11Z)) + PG(16:1(9Z)/16:1(9Z)) => Cytidine monophosphate + CL(16:1(9Z)/16:1(9Z)/20:0/20:1(11Z)); catalysed by Probable cardiolipin synthase (CMP-forming) (CLS)

Linked pathways
Glycolysis via Dihydroxyacetone phosphate

Proteins
Phosphatidate cytidylyltransferase (CdsA-RA, B6IDT4); BcDNA.GH07066 (mino, Q9Y137); 1-acyl-sn-glycerol-3-phosphate acyltransferase (Agpat1, Q9VYJ4); Glycerol-3-phosphate dehydrogenase [NAD(+)], cytoplasmic (Gpdh, Q9VML0); CDP-diacylglycerol--glycerol-3-phosphate 3-phosphatidyltransferase (PL D, Q9VE36); Phosphatidylglycerophosphatase and protein-tyrosine phosphatase 1 (PTPMT1, Q9VCI6); Probable cardiolipin synthase (CMP-forming) (CLS, Q9VBN4)

Metabolites
CDP-DG(16:1(9Z)/16:1(9Z)); CDP-DG(20:0/20:1(11Z)); CL(16:1(9Z)/16:1(9Z)/20:0/20:1(11Z)); Coenzyme A; Cytidine monophosphate; Cytidine triphosphate; Dihydroxyacetone phosphate; Glycerol 3-phosphate; Hydrogen Ion; LPA(16:1(9Z)/0:0); NAD; NADH; PA(16:1(9Z)/16:1(9Z)); PG(16:1(9Z)/16:1(9Z)); PGP(16:1(9Z)/16:1(9Z)); Palmitoleyl-CoA; Phosphate; Pyrophosphate; Water

Description
Cardiolipin (CL) is an important component of the inner mitochondrial membrane where it constitutes about 20% of the total lipid composition. It is essential for the optimal function of numerous enzymes that are involved in mitochondrial energy metabolism (Wikipedia). Cardiolipin biosynthesis occurs mainly in the mitochondria, but there also exists an alternative synthesis route for CDP-diacylglycerol that takes place in the endoplasmic reticulum. This second route may supplement this pathway. All membrane-localized enzymes are coloured dark green in the image. First, dihydroxyacetone phosphate (or glycerone phosphate) from glycolysis is used by the cytosolic enzyme glycerol-3-phosphate dehydrogenase [NAD(+)] to synthesize sn-glycerol 3-phosphate. Second, the mitochondrial outer membrane enzyme glycerol-3-phosphate acyltransferase esterifies an acyl-group to the sn-1 position of sn-glycerol 3-phosphate to form 1-acyl-sn-glycerol 3-phosphate (lysophosphatidic acid or LPA). Third, the enzyme 1-acyl-sn-glycerol-3-phosphate acyltransferase converts LPA into phosphatidic acid (PA or 1,2-diacyl-sn-glycerol 3-phosphate) by esterifying an acyl-group to the sn-2 position of the glycerol backbone. PA is then transferred to the inner mitochondrial membrane to continue cardiolipin synthesis. Fourth, magnesium-dependent phosphatidate cytidylyltransferase catalyzes the conversion of PA into CDP-diacylglycerol. Fifth, CDP-diacylglycerol--glycerol-3-phosphate 3-phosphatidyltransferase synthesizes phosphatidylglycerophosphate (PGP). Sixth, phosphatidylglycerophosphatase and protein-tyrosine phosphatase dephosphorylates PGP to form phosphatidylglycerol (PG). Last, cardiolipin synthase catalyzes the synthesis of cardiolipin by transferring a phosphatidyl group from a second CDP-diacylglycerol to PG. It requires a divalent metal cation cofactor.

References
PMID 21676256, PMID 22409430, PMID 21985965, PMID 10731132, PMID 12537568, PMID 12537572